One subsystem of Path2Models BMID000000141979, a genome-scale metabolic model of Mycoplasma fermentans (strain M64): 1 reaction.
The model assigns no subsystems; reactions are grouped by the KEGG pathway of their KEGG reaction, so a group may be only a fragment of its pathway. Arrows are two-way because the pipeline did not curate directions.

1. L-Valine:2-oxoglutarate aminotransferase, EC 2.6.1.42, 2.6.1.6
   3-methyl-2-oxobutanoate + L-glutamate <-> L-valine zwitterion + 2-oxoglutarate  (intracellular)

Subsystem: Valine, leucine and isoleucine biosynthesis